Pathway: Metabolic pathways - Paracoccus pantotrophus (part 4 of 8)
KEGG pathway ppan01100
Organism: Paracoccus pantotrophus (Prokaryotes > Bacteria > Alphaproteobacteria > Paracoccus)
Genes are placed on KEGG's reference pathway by orthology. The organism may not use every step.

[Tetrahydrofolate biosynthesis, GTP => THF (module M00126, partly present)]
5) 7,8-Dihydroneopterin 3'-triphosphate <=> Dihydroneopterin phosphate. Reaction R04638. No gene is listed for this step.
6) Dihydroneopterin phosphate <=> 7,8-Dihydroneopterin. Reaction R04621. No gene is listed for this step.
- Alternative to steps 5-6: 7,8-Dihydroneopterin 3'-triphosphate <=> 7,8-Dihydroneopterin. 7,8-Dihydroneopterin 3'-triphosphate + 3 H2O <=> 7,8-Dihydroneopterin + 3 Orthophosphate (R04620, EC 3.1.3.1). Catalysed by alkaline phosphatase: ESD82_09710.
7) 7,8-Dihydroneopterin <=> 6-(Hydroxymethyl)-7,8-dihydropterin. 7,8-Dihydroneopterin <=> Glycolaldehyde + 6-(Hydroxymethyl)-7,8-dihydropterin (R03504, EC 4.1.2.25). Catalysed by 7,8-dihydroneopterin aldolase/epimerase/oxygenase: ESD82_12215.
8) 6-(Hydroxymethyl)-7,8-dihydropterin <=> 6-Hydroxymethyl-7,8-dihydropterin diphosphate. ATP + 6-(Hydroxymethyl)-7,8-dihydropterin <=> AMP + 6-Hydroxymethyl-7,8-dihydropterin diphosphate (R03503, EC 2.7.6.3). Catalysed by 2-amino-4-hydroxy-6-hydroxymethyldihydropteridine diphosphokinase: folK (ESD82_14955).
9) From the product of step 7: 6-(Hydroxymethyl)-7,8-dihydropterin <=> Dihydropteroate. 6-(Hydroxymethyl)-7,8-dihydropterin + 4-Aminobenzoate <=> Dihydropteroate + H2O (R03066, EC 2.5.1.15). Catalysed by dihydropteroate synthase: folP (ESD82_12220).
10) From the product of step 8: 6-Hydroxymethyl-7,8-dihydropterin diphosphate <=> Dihydropteroate. 6-Hydroxymethyl-7,8-dihydropterin diphosphate + 4-Aminobenzoate <=> Diphosphate + Dihydropteroate (R03067, EC 2.5.1.15). Catalysed by dihydropteroate synthase: folP.
11) Dihydropteroate <=> Dihydrofolate. ATP + Dihydropteroate + L-Glutamate <=> ADP + Orthophosphate + Dihydrofolate (R02237, EC 6.3.2.12, 6.3.2.17). Catalysed by dihydrofolate synthase / folylpolyglutamate synthase: ESD82_14010.
12) Dihydrofolate <=> Tetrahydrofolate. Reaction R00936 or R00939. No gene is listed for this step.

[Photorespiration (module M00532, partly present)]
1) D-Ribulose 1,5-bisphosphate <=> 2-Phosphoglycolate + 3-Phospho-D-glycerate. D-Ribulose 1,5-bisphosphate + Oxygen <=> 3-Phospho-D-glycerate + 2-Phosphoglycolate (R03140, EC 4.1.1.39). Catalysed by ribulose-bisphosphate carboxylase large chain: ESD82_15475; ribulose-bisphosphate carboxylase small chain: ESD82_15480.
2) 2-Phosphoglycolate <=> Glycolate. 2-Phosphoglycolate + H2O <=> Glycolate + Orthophosphate (R01334, EC 3.1.3.18). Catalysed by phosphoglycolate phosphatase: gph (ESD82_04650), ESD82_07595, ESD82_12525, ESD82_17915.
3) Glycolate + Oxygen <=> Glyoxylate + Hydrogen peroxide (R00475, EC 1.1.3.15). Catalysed by glycolate dehydrogenase FAD-linked subunit: ESD82_02600; glycolate dehydrogenase FAD-binding subunit: ESD82_02605; glycolate dehydrogenase iron-sulfur subunit: glcF (ESD82_02610).
4) Hydrogen peroxide => Oxygen. Reaction R00009. No gene is listed for this step.
5) From the product of step 3: Glyoxylate + L-Glutamate <=> 2-Oxoglutarate + Glycine. Glycine + 2-Oxoglutarate <=> Glyoxylate + L-Glutamate (R00372, EC 2.6.1.44, 2.6.1.-). Catalysed by alanine-glyoxylate transaminase / serine-glyoxylate transaminase / serine-pyruvate transaminase: ESD82_04845, ESD82_18220; 2-aminoadipate transaminase: ESD82_02695.
- Alternative to step 5: Glyoxylate <=> Glycine. L-Alanine + Glyoxylate <=> Pyruvate + Glycine (R00369, EC 2.6.1.44, 2.6.1.-). Catalysed by alanine-glyoxylate transaminase / serine-glyoxylate transaminase / serine-pyruvate transaminase: ESD82_04845, ESD82_18220; 2-aminoadipate transaminase: ESD82_02695.
6) Glycine <=> L-Serine. Reaction R00945 (ESD82_06925), as in step 1 of module M00140.
7) L-Serine + Glyoxylate <=> Hydroxypyruvate + Glycine (R00588, EC 2.6.1.45). Catalysed by alanine-glyoxylate transaminase / serine-glyoxylate transaminase / serine-pyruvate transaminase: ESD82_04845, ESD82_18220.
8) Hydroxypyruvate <=> D-Glycerate. D-Glycerate + NAD+ <=> Hydroxypyruvate + NADH + H+ (R01388, EC 1.1.1.26, 1.1.1.81). Catalysed by glyoxylate reductase: ESD82_13950; glyoxylate/hydroxypyruvate reductase: ESD82_01145, ESD82_04720. Alternatively: D-Glycerate + NADP+ <=> Hydroxypyruvate + NADPH + H+ (R01392, EC 1.1.1.79, 1.1.1.81). Catalysed by glyoxylate/hydroxypyruvate reductase: ESD82_01145, ESD82_04720.
9) D-Glycerate <=> 3-Phospho-D-glycerate. Reaction R01514. No gene is listed for this step.
10) From the product of step 7: Glycine <=> Ammonia. Reaction R01221 (gcvP, lpdA, gcvT, gcvH), as in step 4 of module M00621.

[Cobalamin biosynthesis, anaerobic, uroporphyrinogen III => sirohydrochlorin => cobyrinate a,c-diamide (module M00924, partly present)]
1) Uroporphyrinogen III <=> Precorrin 2. Reaction R03194 (cobA), as in step 1 of module M00925.
2) Precorrin 2 <=> Sirohydrochlorin. Reaction R03947. No gene is listed for this step.
3) Sirohydrochlorin <=> Cobalt-sirohydrochlorin. Reaction R05807. No gene is listed for this step.
4) Cobalt-sirohydrochlorin <=> Cobalt-factor III. Cobalt-sirohydrochlorin + S-Adenosyl-L-methionine <=> Cobalt-factor III + S-Adenosyl-L-homocysteine (R05808, EC 2.1.1.151). Catalysed by precorrin-2/cobalt-factor-2 C20-methyltransferase: ESD82_11575.
5) Cobalt-factor III <=> Cobalt-precorrin 4. S-Adenosyl-L-methionine + Cobalt-factor III + Reduced acceptor <=> S-Adenosyl-L-homocysteine + Cobalt-precorrin 4 + Acceptor (R11580, EC 2.1.1.272). Catalysed by precorrin-3B C17-methyltransferase / cobalt-factor III methyltransferase: cobJ.
6) Cobalt-precorrin 4 <=> Cobalt-precorrin 5A. Cobalt-precorrin 4 + S-Adenosyl-L-methionine <=> Cobalt-precorrin 5A + S-Adenosyl-L-homocysteine (R05810, EC 2.1.1.271). Catalysed by precorrin-4/cobalt-precorrin-4 C11-methyltransferase: cobM.
7) Cobalt-precorrin 5A <=> Cobalt-precorrin 5B. Cobalt-precorrin 5A + H2O <=> Cobalt-precorrin 5B + Acetaldehyde (R07772, EC 3.7.1.12). Catalysed by cobalt-precorrin 5A hydrolase: ESD82_11555.
8) Cobalt-precorrin 5B <=> Cobalt-precorrin 6. Reaction R07773. No gene is listed for this step.
9) Cobalt-precorrin 6 <=> Cobalt-dihydro-precorrin 6. Cobalt-precorrin 6 + NADH + H+ <=> Cobalt-dihydro-precorrin 6 + NAD+ (R05812, EC 1.3.1.106). Catalysed by precorrin-6A/cobalt-precorrin-6A reductase: ESD82_11565.
10) Cobalt-dihydro-precorrin 6 <=> Cobalt-precorrin 7. Cobalt-dihydro-precorrin 6 + S-Adenosyl-L-methionine <=> Cobalt-precorrin 7 + S-Adenosyl-L-homocysteine + CO2 (R07774, EC 2.1.1.196). Catalysed by precorrin-6B C5,15-methyltransferase / cobalt-precorrin-6B C5,C15-methyltransferase: cbiE.
11) Cobalt-precorrin 7 <=> Cobalt-precorrin 8. Cobalt-precorrin 7 + S-Adenosyl-L-methionine <=> Cobalt-precorrin 8 + S-Adenosyl-L-homocysteine (R07775, EC 2.1.1.289). Catalysed by precorrin-6B C5,15-methyltransferase / cobalt-precorrin-6B C5,C15-methyltransferase: cbiE.
12) Cobalt-precorrin 8 <=> Cobyrinate (R05814, EC 5.4.99.60). Catalysed by precorrin-8X/cobalt-precorrin-8 methylmutase: ESD82_11580.
13) Cobyrinate <=> Cob(II)yrinate a,c diamide. Cobyrinate + 2 L-Glutamine + 2 ATP + 2 H2O <=> Cob(II)yrinate a,c diamide + 2 L-Glutamate + 2 ADP + 2 Orthophosphate (R05815, EC 6.3.5.11). Catalysed by cobyrinic acid a,c-diamide synthase: ESD82_11545.

[Histidine biosynthesis, PRPP => histidine (module M00026, partly present)]
1) 5-Phospho-alpha-D-ribose 1-diphosphate <=> 1-(5-Phospho-D-ribosyl)-ATP. 1-(5-Phospho-D-ribosyl)-ATP + Diphosphate <=> ATP + 5-Phospho-alpha-D-ribose 1-diphosphate (R01071, EC 2.4.2.17). Catalysed by ATP phosphoribosyltransferase: ESD82_05885.
2) 1-(5-Phospho-D-ribosyl)-ATP <=> Phosphoribosyl-AMP. 1-(5-Phospho-D-ribosyl)-ATP + H2O <=> Phosphoribosyl-AMP + Diphosphate (R04035, EC 3.6.1.31). Catalysed by phosphoribosyl-ATP pyrophosphohydrolase: ESD82_05730.
3) Phosphoribosyl-AMP <=> 5-(5-Phospho-D-ribosylaminoformimino)-1-(5-phosphoribosyl)-imidazole-4-carboxamide. Phosphoribosyl-AMP + H2O <=> 5-(5-Phospho-D-ribosylaminoformimino)-1-(5-phosphoribosyl)-imidazole-4-carboxamide (R04037, EC 3.5.4.19). Catalysed by phosphoribosyl-AMP cyclohydrolase: hisI (ESD82_03955).
4) 5-(5-Phospho-D-ribosylaminoformimino)-1-(5-phosphoribosyl)-imidazole-4-carboxamide <=> N-(5'-Phospho-D-1'-ribulosylformimino)-5-amino-1-(5''-phospho-D-ribosyl)-4-imidazolecarboxamide (R04640, EC 5.3.1.16). Catalysed by phosphoribosylformimino-5-aminoimidazole carboxamide ribotide isomerase: hisA (ESD82_05720).
5) N-(5'-Phospho-D-1'-ribulosylformimino)-5-amino-1-(5''-phospho-D-ribosyl)-4-imidazolecarboxamide <=> D-erythro-1-(Imidazol-4-yl)glycerol 3-phosphate. N-(5'-Phospho-D-1'-ribulosylformimino)-5-amino-1-(5''-phospho-D-ribosyl)-4-imidazolecarboxamide + L-Glutamine <=> D-erythro-1-(Imidazol-4-yl)glycerol 3-phosphate + 1-(5'-Phosphoribosyl)-5-amino-4-imidazolecarboxamide + L-Glutamate (R04558, EC 4.3.2.10). Catalysed by imidazole glycerol-phosphate synthase subunit HisF: hisF (ESD82_05725); imidazole glycerol-phosphate synthase subunit HisH: hisH (ESD82_05710).
6) D-erythro-1-(Imidazol-4-yl)glycerol 3-phosphate <=> 3-(Imidazol-4-yl)-2-oxopropyl phosphate. D-erythro-1-(Imidazol-4-yl)glycerol 3-phosphate <=> 3-(Imidazol-4-yl)-2-oxopropyl phosphate + H2O (R03457, EC 4.2.1.19). Catalysed by imidazoleglycerol-phosphate dehydratase: hisB (ESD82_05705).
7) 3-(Imidazol-4-yl)-2-oxopropyl phosphate <=> L-Histidinol phosphate. L-Histidinol phosphate + 2-Oxoglutarate <=> 3-(Imidazol-4-yl)-2-oxopropyl phosphate + L-Glutamate (R03243, EC 2.6.1.9). Catalysed by histidinol-phosphate aminotransferase: ESD82_12775, ESD82_14990.
8) L-Histidinol phosphate <=> L-Histidinol. Reaction R03013. No gene is listed for this step.
9) L-Histidinol <=> L-Histidinal. L-Histidinol + NAD+ <=> L-Histidinal + NADH + H+ (R03012, EC 1.1.1.23). Catalysed by histidinol dehydrogenase: hisD (ESD82_13860).
10) L-Histidinal <=> L-Histidine. L-Histidinal + H2O + NAD+ <=> L-Histidine + NADH + H+ (R01163, EC 1.1.1.23). Catalysed by histidinol dehydrogenase: hisD.

[KDO2-lipid A biosynthesis, Raetz pathway, LpxL-LpxM type (module M00060, partly present)]
1) UDP-N-acetyl-alpha-D-glucosamine <=> UDP-3-O-(3-hydroxytetradecanoyl)-N-acetylglucosamine. (3R)-3-Hydroxytetradecanoyl-[acyl-carrier protein] + UDP-N-acetyl-alpha-D-glucosamine <=> Acyl-carrier protein + UDP-3-O-(3-hydroxytetradecanoyl)-N-acetylglucosamine (R04567, EC 2.3.1.129). Catalysed by UDP-N-acetylglucosamine acyltransferase: lpxA (ESD82_06245).
2) UDP-3-O-(3-hydroxytetradecanoyl)-N-acetylglucosamine <=> UDP-3-O-(3-hydroxytetradecanoyl)-D-glucosamine. UDP-3-O-(3-hydroxytetradecanoyl)-N-acetylglucosamine + H2O <=> UDP-3-O-(3-hydroxytetradecanoyl)-D-glucosamine + Acetate (R04587, EC 3.5.1.108). Catalysed by UDP-3-O-[3-hydroxymyristoyl] N-acetylglucosamine deacetylase: ESD82_06715.
3) UDP-3-O-(3-hydroxytetradecanoyl)-D-glucosamine <=> UDP-2,3-bis(3-hydroxytetradecanoyl)glucosamine. UDP-3-O-(3-hydroxytetradecanoyl)-D-glucosamine + (3R)-3-Hydroxytetradecanoyl-[acyl-carrier protein] <=> UDP-2,3-bis(3-hydroxytetradecanoyl)glucosamine + Acyl-carrier protein (R04550, EC 2.3.1.191). Catalysed by UDP-3-O-[3-hydroxymyristoyl] glucosamine N-acyltransferase: ESD82_04290.
4) UDP-2,3-bis(3-hydroxytetradecanoyl)glucosamine <=> Lipid X. UDP-2,3-bis(3-hydroxytetradecanoyl)glucosamine + H2O <=> UMP + Lipid X (R04549, EC 3.6.1.54). Catalysed by UDP-2,3-diacylglucosamine hydrolase: ESD82_06240.
5) UDP-2,3-bis(3-hydroxytetradecanoyl)glucosamine + Lipid X <=> Lipid A disaccharide. UDP-2,3-bis(3-hydroxytetradecanoyl)glucosamine + Lipid X <=> UDP + Lipid A disaccharide (R04606, EC 2.4.1.182). Catalysed by lipid-A-disaccharide synthase: lpxB (ESD82_06235).
6) Lipid A disaccharide <=> 2,3,2'3'-Tetrakis(3-hydroxytetradecanoyl)-D-glucosaminyl-1,6-beta-D-glucosamine 1,4'-bisphosphate. ATP + Lipid A disaccharide <=> ADP + 2,3,2'3'-Tetrakis(3-hydroxytetradecanoyl)-D-glucosaminyl-1,6-beta-D-glucosamine 1,4'-bisphosphate (R04657, EC 2.7.1.130). Catalysed by tetraacyldisaccharide 4'-kinase: ESD82_17450.
7) 2,3,2'3'-Tetrakis(3-hydroxytetradecanoyl)-D-glucosaminyl-1,6-beta-D-glucosamine 1,4'-bisphosphate <=> 3-Deoxy-D-manno-octulosonyl-lipid IV(A). 2,3,2'3'-Tetrakis(3-hydroxytetradecanoyl)-D-glucosaminyl-1,6-beta-D-glucosamine 1,4'-bisphosphate + CMP-3-deoxy-D-manno-octulosonate <=> 3-Deoxy-D-manno-octulosonyl-lipid IV(A) + CMP (R04658, EC 2.4.99.12). Catalysed by 3-deoxy-D-manno-octulosonic-acid transferase: ESD82_11320, ESD82_17445.
8) 3-Deoxy-D-manno-octulosonyl-lipid IV(A) <=> KDO2-lipid IVA. 3-Deoxy-D-manno-octulosonyl-lipid IV(A) + CMP-3-deoxy-D-manno-octulosonate <=> KDO2-lipid IVA + CMP (R05074, EC 2.4.99.13). Catalysed by 3-deoxy-D-manno-octulosonic-acid transferase: ESD82_11320, ESD82_17445.
9) KDO2-lipid IVA <=> Lauroyl-KDO2-lipid IV(A). Dodecanoyl-[acyl-carrier protein] + KDO2-lipid IVA <=> Lauroyl-KDO2-lipid IV(A) + Acyl-carrier protein (R05146, EC 2.3.1.241). Catalysed by Kdo2-lipid IVA lauroyltransferase/acyltransferase: ESD82_04455.
10) Lauroyl-KDO2-lipid IV(A) <=> KDO2-lipid A. Reaction R05075. No gene is listed for this step.

[Heme biosynthesis, plants and bacteria, glutamate => heme (module M00121, partly present)]
1) L-Glutamate <=> L-Glutamyl-tRNA(Glu). tRNA(Glu) + L-Glutamate + ATP <=> L-Glutamyl-tRNA(Glu) + Diphosphate + AMP (R05578, EC 6.1.1.17). Catalysed by glutamyl-tRNA synthetase: ESD82_02120, ESD82_13735.
2) L-Glutamyl-tRNA(Glu) <=> (S)-4-Amino-5-oxopentanoate. Reaction R04109. No gene is listed for this step.
3) (S)-4-Amino-5-oxopentanoate <=> 5-Aminolevulinate. Reaction R02272. No gene is listed for this step.
4) 5-Aminolevulinate <=> Porphobilinogen. 2 5-Aminolevulinate <=> Porphobilinogen + 2 H2O (R00036, EC 4.2.1.24). Catalysed by porphobilinogen synthase: hemB (ESD82_17050).
5) Porphobilinogen <=> Hydroxymethylbilane. 4 Porphobilinogen + H2O <=> Hydroxymethylbilane + 4 Ammonia (R00084, EC 2.5.1.61). Catalysed by hydroxymethylbilane synthase: hemC (ESD82_14570).
6) Hydroxymethylbilane <=> Uroporphyrinogen III. Hydroxymethylbilane <=> Uroporphyrinogen III + H2O (R03165, EC 4.2.1.75). Catalysed by uroporphyrinogen-III synthase: ESD82_17155.
7) Uroporphyrinogen III <=> Coproporphyrinogen III. Uroporphyrinogen III <=> Coproporphyrinogen III + 4 CO2 (R03197, EC 4.1.1.37). Catalysed by uroporphyrinogen decarboxylase: ESD82_14565.
8) Coproporphyrinogen III <=> Protoporphyrinogen IX. Coproporphyrinogen III + Oxygen <=> Protoporphyrinogen IX + 2 CO2 + 2 H2O (R03220, EC 1.3.3.3). Catalysed by coproporphyrinogen III oxidase: hemF (ESD82_14770). Alternatively: Coproporphyrinogen III + 2 S-Adenosyl-L-methionine <=> Protoporphyrinogen IX + 2 CO2 + 2 L-Methionine + 2 5'-Deoxyadenosine (R06895, EC 1.3.98.3). Catalysed by oxygen-independent coproporphyrinogen III oxidase: hemN (ESD82_05535).
9) Protoporphyrinogen IX <=> Protoporphyrin. Protoporphyrinogen IX + 3 Acceptor <=> Protoporphyrin + 3 Reduced acceptor (R12605, EC 1.3.99.-). Catalysed by protoporphyrinogen IX oxidase: ESD82_21325.
10) Protoporphyrin <=> Heme. Protoporphyrin + Fe2+ <=> Heme + 2 H+ (R00310, EC 4.98.1.1). Catalysed by protoporphyrin/coproporphyrin ferrochelatase: ESD82_11255.

[Riboflavin biosynthesis, plants and bacteria, GTP => riboflavin/FMN/FAD (module M00125, partly present)]
1) GTP <=> 2,5-Diamino-6-(5-phospho-D-ribosylamino)pyrimidin-4(3H)-one. GTP + 4 H2O <=> Formate + 2,5-Diamino-6-(5-phospho-D-ribosylamino)pyrimidin-4(3H)-one + 2 Orthophosphate (R00425, EC 3.5.4.25). Catalysed by GTP cyclohydrolase II: ribA (ESD82_19310); 3,4-dihydroxy 2-butanone 4-phosphate synthase / GTP cyclohydrolase II: ribB (ESD82_15095).
2) 2,5-Diamino-6-(5-phospho-D-ribosylamino)pyrimidin-4(3H)-one <=> 5-Amino-6-(5'-phosphoribosylamino)uracil. 2,5-Diamino-6-(5-phospho-D-ribosylamino)pyrimidin-4(3H)-one + H2O <=> 5-Amino-6-(5'-phosphoribosylamino)uracil + Ammonia (R03459, EC 3.5.4.26). Catalysed by diaminohydroxyphosphoribosylaminopyrimidine deaminase / 5-amino-6-(5-phosphoribosylamino)uracil reductase: ribD (ESD82_15125).
3) 5-Amino-6-(5'-phosphoribosylamino)uracil <=> 5-Amino-6-(5'-phospho-D-ribitylamino)uracil. 5-Amino-6-(5'-phospho-D-ribitylamino)uracil + NADP+ <=> 5-Amino-6-(5'-phosphoribosylamino)uracil + NADPH + H+ (R03458, EC 1.1.1.193). Catalysed by diaminohydroxyphosphoribosylaminopyrimidine deaminase / 5-amino-6-(5-phosphoribosylamino)uracil reductase: ribD.
4) 5-Amino-6-(5'-phospho-D-ribitylamino)uracil <=> 5-Amino-6-(1-D-ribitylamino)uracil. Reaction R07280. No gene is listed for this step.
5) New starting compound: D-Ribulose 5-phosphate <=> L-3,4-Dihydroxybutan-2-one 4-phosphate. D-Ribulose 5-phosphate <=> L-3,4-Dihydroxybutan-2-one 4-phosphate + Formate (R07281, EC 4.1.99.12). Catalysed by 3,4-dihydroxy 2-butanone 4-phosphate synthase / GTP cyclohydrolase II: ribB.
6) 5-Amino-6-(1-D-ribitylamino)uracil + L-3,4-Dihydroxybutan-2-one 4-phosphate <=> 6,7-Dimethyl-8-(D-ribityl)lumazine. 5-Amino-6-(1-D-ribitylamino)uracil + L-3,4-Dihydroxybutan-2-one 4-phosphate <=> 6,7-Dimethyl-8-(D-ribityl)lumazine + 2 H2O + Orthophosphate (R04457, EC 2.5.1.78). Catalysed by 6,7-dimethyl-8-ribityllumazine synthase: ESD82_15090.
7) 6,7-Dimethyl-8-(D-ribityl)lumazine <=> Riboflavin. 2 6,7-Dimethyl-8-(D-ribityl)lumazine <=> Riboflavin + 5-Amino-6-(1-D-ribitylamino)uracil (R00066, EC 2.5.1.9). Catalysed by riboflavin synthase: ESD82_15105.
8) Riboflavin <=> FMN. ATP + Riboflavin <=> ADP + FMN (R00549, EC 2.7.1.26). Catalysed by riboflavin kinase / FMN adenylyltransferase: ESD82_01370.
9) FMN <=> FAD. ATP + FMN <=> Diphosphate + FAD (R00161, EC 2.7.7.2). Catalysed by riboflavin kinase / FMN adenylyltransferase: ESD82_01370.

[C5 isoprenoid biosynthesis, non-mevalonate pathway (module M00096, partly present)]
1) D-Glyceraldehyde 3-phosphate + Pyruvate <=> 1-Deoxy-D-xylulose 5-phosphate. Pyruvate + D-Glyceraldehyde 3-phosphate <=> 1-Deoxy-D-xylulose 5-phosphate + CO2 (R05636, EC 2.2.1.7). Catalysed by 1-deoxy-D-xylulose-5-phosphate synthase: ESD82_19800.
2) 1-Deoxy-D-xylulose 5-phosphate <=> 2-C-Methyl-D-erythritol 4-phosphate. 2-C-Methyl-D-erythritol 4-phosphate + NADP+ <=> 1-Deoxy-D-xylulose 5-phosphate + NADPH + H+ (R05688, EC 1.1.1.267). Catalysed by 1-deoxy-D-xylulose-5-phosphate reductoisomerase: ESD82_03580.
3) 2-C-Methyl-D-erythritol 4-phosphate <=> 4-(Cytidine 5'-diphospho)-2-C-methyl-D-erythritol. 2-C-Methyl-D-erythritol 4-phosphate + CTP <=> 4-(Cytidine 5'-diphospho)-2-C-methyl-D-erythritol + Diphosphate (R05633, EC 2.7.7.60). Catalysed by 2-C-methyl-D-erythritol 4-phosphate cytidylyltransferase / 2-C-methyl-D-erythritol 2,4-cyclodiphosphate synthase: ESD82_01395.
4) 4-(Cytidine 5'-diphospho)-2-C-methyl-D-erythritol <=> 2-Phospho-4-(cytidine 5'-diphospho)-2-C-methyl-D-erythritol. 4-(Cytidine 5'-diphospho)-2-C-methyl-D-erythritol + ATP <=> 2-Phospho-4-(cytidine 5'-diphospho)-2-C-methyl-D-erythritol + ADP (R05634, EC 2.7.1.148). Catalysed by 4-diphosphocytidyl-2-C-methyl-D-erythritol kinase: ESD82_19685.
5) 2-Phospho-4-(cytidine 5'-diphospho)-2-C-methyl-D-erythritol <=> 2-C-Methyl-D-erythritol 2,4-cyclodiphosphate. 2-Phospho-4-(cytidine 5'-diphospho)-2-C-methyl-D-erythritol <=> 2-C-Methyl-D-erythritol 2,4-cyclodiphosphate + CMP (R05637, EC 4.6.1.12). Catalysed by 2-C-methyl-D-erythritol 4-phosphate cytidylyltransferase / 2-C-methyl-D-erythritol 2,4-cyclodiphosphate synthase: ESD82_01395.
6) 2-C-Methyl-D-erythritol 2,4-cyclodiphosphate <=> 1-Hydroxy-2-methyl-2-butenyl 4-diphosphate. 2-C-Methyl-D-erythritol 2,4-cyclodiphosphate + 2 Reduced ferredoxin <=> 1-Hydroxy-2-methyl-2-butenyl 4-diphosphate + H2O + 2 Oxidized ferredoxin (R08689, EC 1.17.7.1). Catalysed by (E)-4-hydroxy-3-methylbut-2-enyl-diphosphate synthase: ispG (ESD82_05375). Alternatively: 1-Hydroxy-2-methyl-2-butenyl 4-diphosphate + H2O + Oxidized flavodoxin <=> 2-C-Methyl-D-erythritol 2,4-cyclodiphosphate + Reduced flavodoxin (R10859, EC 1.17.7.3). Catalysed by (E)-4-hydroxy-3-methylbut-2-enyl-diphosphate synthase: ispG.
7) 1-Hydroxy-2-methyl-2-butenyl 4-diphosphate <=> Isopentenyl diphosphate. 1-Hydroxy-2-methyl-2-butenyl 4-diphosphate + 2 Reduced ferredoxin + 2 H+ <=> Isopentenyl diphosphate + 2 Oxidized ferredoxin + H2O (R05884, EC 1.17.7.4). Catalysed by 4-hydroxy-3-methylbut-2-en-1-yl diphosphate reductase: ispH (ESD82_14525).
8) Isopentenyl diphosphate <=> Dimethylallyl diphosphate. Reaction R01123. No gene is listed for this step.

[Benzoate degradation, benzoate => catechol / methylbenzoate => methylcatechol (module M00551, partly present)]
1) Benzoate <=> (1R,6S)-1,6-Dihydroxycyclohexa-2,4-diene-1-carboxylate. Benzoate + NADH + H+ + Oxygen <=> (1R,6S)-1,6-Dihydroxycyclohexa-2,4-diene-1-carboxylate + NAD+ (R05621, EC 1.14.12.10). Catalysed by benzoate/toluate 1,2-dioxygenase subunit alpha: ESD82_01820; benzoate/toluate 1,2-dioxygenase subunit beta: benB (ESD82_01815).
2) (1R,6S)-1,6-Dihydroxycyclohexa-2,4-diene-1-carboxylate <=> Catechol. (1R,6S)-1,6-Dihydroxycyclohexa-2,4-diene-1-carboxylate + NAD+ <=> Catechol + NADH + CO2 + H+ (R00813, EC 1.3.1.25). Catalysed by dihydroxycyclohexadiene carboxylate dehydrogenase: ESD82_01805.
3) New starting compound: Toluate <=> cis-1,2-Dihydroxy-4-methylcyclohexa-3,5-diene-1-carboxylate. Toluate + Oxygen + NADH + H+ <=> cis-1,2-Dihydroxy-4-methylcyclohexa-3,5-diene-1-carboxylate + NAD+ (R05290, EC 1.14.12.-). Catalysed by benzoate/toluate 1,2-dioxygenase subunit alpha: ESD82_01820; benzoate/toluate 1,2-dioxygenase subunit beta: benB.
4) cis-1,2-Dihydroxy-4-methylcyclohexa-3,5-diene-1-carboxylate <=> 4-Methylcatechol. cis-1,2-Dihydroxy-4-methylcyclohexa-3,5-diene-1-carboxylate + NAD+ <=> 4-Methylcatechol + CO2 + NADH + H+ (R05292, EC 1.3.1.67). Catalysed by dihydroxycyclohexadiene carboxylate dehydrogenase: ESD82_01805.
5) New starting compound: o-Toluate <=> 1,2-Dihydroxy-6-methylcyclohexa-3,5-dienecarboxylate. o-Toluate + Oxygen + NADH + H+ <=> 1,2-Dihydroxy-6-methylcyclohexa-3,5-dienecarboxylate + NAD+ (R05428, EC 1.14.12.-). Catalysed by benzoate/toluate 1,2-dioxygenase subunit alpha: ESD82_01820; benzoate/toluate 1,2-dioxygenase subunit beta: benB.
6) 1,2-Dihydroxy-6-methylcyclohexa-3,5-dienecarboxylate <=> 2,3-Dihydroxytoluene. 1,2-Dihydroxy-6-methylcyclohexa-3,5-dienecarboxylate + NAD+ <=> 2,3-Dihydroxytoluene + NADH + CO2 + H+ (R05314, EC 1.3.1.68). Catalysed by dihydroxycyclohexadiene carboxylate dehydrogenase: ESD82_01805.
7) New starting compound: m-Methylbenzoate <=> 1,6-Dihydroxy-5-methylcyclohexa-2,4-dienecarboxylate. m-Methylbenzoate + NADH + Oxygen + H+ <=> 1,6-Dihydroxy-5-methylcyclohexa-2,4-dienecarboxylate + NAD+ (R05665, EC 1.14.12.-). Catalysed by benzoate/toluate 1,2-dioxygenase subunit alpha: ESD82_01820; benzoate/toluate 1,2-dioxygenase subunit beta: benB.
8) 1,6-Dihydroxy-5-methylcyclohexa-2,4-dienecarboxylate <=> 2,3-Dihydroxytoluene. 1,6-Dihydroxy-5-methylcyclohexa-2,4-dienecarboxylate + NAD+ <=> 2,3-Dihydroxytoluene + CO2 + NADH + H+ (R05309, EC 1.3.1.-). Catalysed by dihydroxycyclohexadiene carboxylate dehydrogenase: ESD82_01805.

[Phenylacetate degradation, phenylaxetate => acetyl-CoA/succinyl-CoA (module M00878, partly present)]
1) Phenylacetic acid <=> Phenylacetyl-CoA. ATP + Phenylacetic acid + CoA <=> AMP + Diphosphate + Phenylacetyl-CoA (R02539, EC 6.2.1.30). Catalysed by phenylacetate-CoA ligase: paaF (ESD82_09590).
2) Phenylacetyl-CoA <=> 2-(1,2-Epoxy-1,2-dihydrophenyl)acetyl-CoA. Phenylacetyl-CoA + Oxygen + NADPH + H+ <=> 2-(1,2-Epoxy-1,2-dihydrophenyl)acetyl-CoA + H2O + NADP+ (R09838, EC 1.14.13.149). Catalysed by ring-1,2-phenylacetyl-CoA epoxidase subunit PaaA: ESD82_09780, paaA (ESD82_09805); ring-1,2-phenylacetyl-CoA epoxidase subunit PaaC: paaC (ESD82_09795); ring-1,2-phenylacetyl-CoA epoxidase subunit PaaD: paaJ (ESD82_09790); ring-1,2-phenylacetyl-CoA epoxidase subunit PaaE: paaK (ESD82_09785).
3) 2-(1,2-Epoxy-1,2-dihydrophenyl)acetyl-CoA <=> 2-Oxepin-2(3H)-ylideneacetyl-CoA (R09837, EC 5.3.3.18). Catalysed by 2-(1,2-epoxy-1,2-dihydrophenyl)acetyl-CoA isomerase: ESD82_02850, paaB (ESD82_09580), ESD82_10365.
4) 2-Oxepin-2(3H)-ylideneacetyl-CoA <=> 3-Oxo-5,6-dehydrosuberyl-CoA semialdehyde. 2-Oxepin-2(3H)-ylideneacetyl-CoA + H2O <=> 3-Oxo-5,6-dehydrosuberyl-CoA semialdehyde (R09836, EC 3.3.2.12). Catalysed by oxepin-CoA hydrolase / 3-oxo-5,6-dehydrosuberyl-CoA semialdehyde dehydrogenase: paaZ (ESD82_09775).
5) 3-Oxo-5,6-dehydrosuberyl-CoA semialdehyde <=> 3-Oxo-5,6-dehydrosuberyl-CoA. 3-Oxo-5,6-dehydrosuberyl-CoA semialdehyde + NADP+ + H2O <=> 3-Oxo-5,6-dehydrosuberyl-CoA + NADPH + H+ (R09820, EC 1.2.1.91). Catalysed by oxepin-CoA hydrolase / 3-oxo-5,6-dehydrosuberyl-CoA semialdehyde dehydrogenase: paaZ.
6) 3-Oxo-5,6-dehydrosuberyl-CoA <=> 5-Carboxy-2-pentenoyl-CoA. 3-Oxo-5,6-dehydrosuberyl-CoA + CoA <=> 5-Carboxy-2-pentenoyl-CoA + Acetyl-CoA (R09839, EC 2.3.1.223). Catalysed by 2-(1,2-epoxy-1,2-dihydrophenyl)acetyl-CoA isomerase: ESD82_02850, paaB, ESD82_10365.
7) 5-Carboxy-2-pentenoyl-CoA <=> (3S)-3-Hydroxyadipyl-CoA. 5-Carboxy-2-pentenoyl-CoA + H2O <=> (3S)-3-Hydroxyadipyl-CoA (R06942, EC 4.2.1.17). Catalysed by 3-hydroxyacyl-CoA dehydrogenase / enoyl-CoA hydratase / 3-hydroxybutyryl-CoA epimerase: ESD82_07335.
8) (3S)-3-Hydroxyadipyl-CoA <=> 3-Oxoadipyl-CoA. (3S)-3-Hydroxyadipyl-CoA + NAD+ <=> 3-Oxoadipyl-CoA + NADH + H+ (R06941, EC 1.1.1.157, 1.1.1.35). Catalysed by 3-hydroxybutyryl-CoA dehydrogenase: ESD82_10195, ESD82_11490; 3-hydroxyacyl-CoA dehydrogenase / enoyl-CoA hydratase / 3-hydroxybutyryl-CoA epimerase: ESD82_07335.
9) 3-Oxoadipyl-CoA <=> Succinyl-CoA. Reaction R00829. No gene is listed for this step.

[Methionine biosynthesis, aspartate => homoserine => methionine (module M00017, partly present)]
1) L-Aspartate <=> 4-Phospho-L-aspartate. Reaction R00480 (ESD82_13485), as in step 1 of module M00016.
2) 4-Phospho-L-aspartate <=> L-Aspartate 4-semialdehyde. Reaction R02291 (ESD82_21610), as in step 2 of module M00016.
3) L-Aspartate 4-semialdehyde <=> L-Homoserine. L-Homoserine + NAD+ <=> L-Aspartate 4-semialdehyde + NADH + H+ (R01773, EC 1.1.1.3). Catalysed by homoserine dehydrogenase: ESD82_01910. Alternatively: L-Homoserine + NADP+ <=> L-Aspartate 4-semialdehyde + NADPH + H+ (R01775, EC 1.1.1.3). Catalysed by homoserine dehydrogenase: ESD82_01910.
4) L-Homoserine <=> O-Succinyl-L-homoserine. Succinyl-CoA + L-Homoserine <=> CoA + O-Succinyl-L-homoserine (R01777, EC 2.3.1.46). Catalysed by homoserine O-succinyltransferase/O-acetyltransferase: ESD82_06785.
5) O-Succinyl-L-homoserine <=> L-Cystathionine. Reaction R03260. No gene is listed for this step.
6) From the product of step 3: L-Homoserine <=> O-Phospho-L-homoserine. Reaction R01771. No gene is listed for this step.
7) O-Phospho-L-homoserine <=> L-Cystathionine. Reaction R13363. No gene is listed for this step.
8) L-Cystathionine <=> L-Homocysteine. L-Cystathionine + H2O <=> L-Homocysteine + Ammonia + Pyruvate (R01286, EC 4.4.1.13). Catalysed by cysteine-S-conjugate beta-lyase: ESD82_12755.
9) L-Homocysteine <=> L-Methionine. 5-Methyltetrahydrofolate + L-Homocysteine <=> Tetrahydrofolate + L-Methionine (R00946, EC 2.1.1.13). Catalysed by 5-methyltetrahydrofolate--homocysteine methyltransferase: bmt (ESD82_04200), metH (ESD82_13980).

[Ubiquinone biosynthesis, O2-independent, prokaryotes, chorismate (+ polyprenyl-PP) => ubiquinol (module M00989, partly present)]
1) Chorismate <=> 4-Hydroxybenzoate. Reaction R01302. No gene is listed for this step.
2) 4-Hydroxybenzoate + all-trans-Polyprenyl diphosphate <=> 4-Hydroxy-3-polyprenylbenzoate. all-trans-Polyprenyl diphosphate + 4-Hydroxybenzoate <=> 4-Hydroxy-3-polyprenylbenzoate + Diphosphate (R05000, EC 2.5.1.39). Catalysed by 4-hydroxybenzoate polyprenyltransferase: ESD82_12640.
3) 4-Hydroxy-3-polyprenylbenzoate <=> 2-Polyprenylphenol. 2-Polyprenylphenol + CO2 <=> 4-Hydroxy-3-polyprenylbenzoate (R04985, EC 4.1.1.98). Catalysed by 4-hydroxy-3-polyprenylbenzoate decarboxylase: ESD82_03060; flavin prenyltransferase: ESD82_03065.
4) 2-Polyprenylphenol <=> 2-Polyprenyl-6-hydroxyphenol. 2-Polyprenylphenol + Prephenate + Acceptor <=> 2-Polyprenyl-6-hydroxyphenol + Phenylpyruvate + CO2 + Reduced acceptor (R13439, EC 1.97.1.15). Catalysed by 2-(all-trans-polyprenyl)phenol 6-hydroxylase (prephenate) UbiU: ESD82_03050; 2-(all-trans-polyprenyl)phenol 6-hydroxylase (prephenate) UbiV: ESD82_03045.
5) 2-Polyprenyl-6-hydroxyphenol <=> 2-Polyprenyl-6-methoxyphenol. 2-Polyprenyl-6-hydroxyphenol + S-Adenosyl-L-methionine <=> 2-Polyprenyl-6-methoxyphenol + S-Adenosyl-L-homocysteine (R08769, EC 2.1.1.222). Catalysed by 2-polyprenyl-6-hydroxyphenyl methylase / 3-demethylubiquinone-9 3-methyltransferase: ubiG (ESD82_11225).
6) 2-Polyprenyl-6-methoxyphenol <=> 2-Methoxy-6-all-trans-polyprenyl-1,4-benzoquinol. 2-Polyprenyl-6-methoxyphenol + Prephenate + Acceptor <=> 2-Methoxy-6-all-trans-polyprenyl-1,4-benzoquinol + Phenylpyruvate + CO2 + Reduced acceptor (R13440, EC 1.97.1.15). Catalysed by 2-(all-trans-polyprenyl)phenol 6-hydroxylase (prephenate) UbiU: ESD82_03050; 2-(all-trans-polyprenyl)phenol 6-hydroxylase (prephenate) UbiV: ESD82_03045.
7) 2-Methoxy-6-all-trans-polyprenyl-1,4-benzoquinol <=> 5-Methoxy-2-methyl-3-(all-trans-polyprenyl)benzene-1,4-diol. S-Adenosyl-L-methionine + 2-Methoxy-6-all-trans-polyprenyl-1,4-benzoquinol <=> S-Adenosyl-L-homocysteine + 5-Methoxy-2-methyl-3-(all-trans-polyprenyl)benzene-1,4-diol (R09737, EC 2.1.1.201). Catalysed by demethylmenaquinone methyltransferase / 2-methoxy-6-polyprenyl-1,4-benzoquinol methylase: ubiE (ESD82_06855).
8) 5-Methoxy-2-methyl-3-(all-trans-polyprenyl)benzene-1,4-diol <=> 3-Demethylubiquinol. 5-Methoxy-2-methyl-3-(all-trans-polyprenyl)benzene-1,4-diol + Prephenate + Acceptor <=> 3-Demethylubiquinol + Phenylpyruvate + CO2 + Reduced acceptor (R13441, EC 1.97.1.15). Catalysed by 2-(all-trans-polyprenyl)phenol 6-hydroxylase (prephenate) UbiU: ESD82_03050; 2-(all-trans-polyprenyl)phenol 6-hydroxylase (prephenate) UbiV: ESD82_03045.
9) 3-Demethylubiquinol <=> Ubiquinol. S-Adenosyl-L-methionine + 3-Demethylubiquinol <=> S-Adenosyl-L-homocysteine + Ubiquinol (R12657, EC 2.1.1.64). Catalysed by 2-polyprenyl-6-hydroxyphenyl methylase / 3-demethylubiquinone-9 3-methyltransferase: ubiG.

[De novo pyrimidine biosynthesis, glutamine (+ PRPP) => UMP (module M00051, partly present)]
1) L-Glutamine <=> Carbamoyl phosphate. 2 ATP + L-Glutamine + HCO3- + H2O <=> 2 ADP + Orthophosphate + L-Glutamate + Carbamoyl phosphate (R00575, EC 6.3.5.5). Catalysed by carbamoyl-phosphate synthase large subunit: carB (ESD82_05685); carbamoyl-phosphate synthase small subunit: carA (ESD82_13260).
2) Carbamoyl phosphate <=> N-Carbamoyl-L-aspartate. Carbamoyl phosphate + L-Aspartate <=> Orthophosphate + N-Carbamoyl-L-aspartate (R01397, EC 2.1.3.2). Catalysed by aspartate carbamoyltransferase catalytic subunit: ESD82_11415.
3) N-Carbamoyl-L-aspartate <=> (S)-Dihydroorotate. (S)-Dihydroorotate + H2O <=> N-Carbamoyl-L-aspartate (R01993, EC 3.5.2.3). Catalysed by dihydroorotase: pyrC (ESD82_00365), ESD82_11420.
4) (S)-Dihydroorotate <=> Orotate. (S)-Dihydroorotate + Quinone <=> Orotate + Hydroquinone (R01868, EC 1.3.5.2). Catalysed by dihydroorotate dehydrogenase: ESD82_07400.
5) Orotate + 5-Phospho-alpha-D-ribose 1-diphosphate <=> Orotidine 5'-phosphate. Orotidine 5'-phosphate + Diphosphate <=> Orotate + 5-Phospho-alpha-D-ribose 1-diphosphate (R01870, EC 2.4.2.10). Catalysed by orotate phosphoribosyltransferase: ESD82_00360.
6) Orotidine 5'-phosphate <=> UMP. Orotidine 5'-phosphate <=> UMP + CO2 (R00965, EC 4.1.1.23). Catalysed by orotidine-5'-phosphate decarboxylase: pyrF (ESD82_21015).

[Pyridoxal phosphate biosynthesis, erythrose-4P => pyridoxal-P (module M00124, partly present)]
1) D-Erythrose 4-phosphate <=> 4-Phospho-D-erythronate. Reaction R01825. No gene is listed for this step.
2) 4-Phospho-D-erythronate <=> 2-Oxo-3-hydroxy-4-phosphobutanoate. Reaction R04210. No gene is listed for this step.
3) 2-Oxo-3-hydroxy-4-phosphobutanoate <=> O-Phospho-4-hydroxy-L-threonine. O-Phospho-4-hydroxy-L-threonine + 2-Oxoglutarate <=> 2-Oxo-3-hydroxy-4-phosphobutanoate + L-Glutamate (R05085, EC 2.6.1.52). Catalysed by phosphoserine aminotransferase: ESD82_17815.
4) O-Phospho-4-hydroxy-L-threonine <=> 2-Amino-3-oxo-4-phosphonooxybutyrate. O-Phospho-4-hydroxy-L-threonine + NAD+ <=> 2-Amino-3-oxo-4-phosphonooxybutyrate + NADH + H+ (R05681, EC 1.1.1.262). Catalysed by 4-hydroxythreonine-4-phosphate dehydrogenase: pdxA (ESD82_13795).
5) 2-Amino-3-oxo-4-phosphonooxybutyrate <=> 3-Amino-2-oxopropyl phosphate. 2-Amino-3-oxo-4-phosphonooxybutyrate <=> 3-Amino-2-oxopropyl phosphate + CO2 (R07406, EC 1.1.1.262). Catalysed by 4-hydroxythreonine-4-phosphate dehydrogenase: pdxA.
6) 3-Amino-2-oxopropyl phosphate <=> Pyridoxine phosphate. 3-Amino-2-oxopropyl phosphate + 1-Deoxy-D-xylulose 5-phosphate <=> Pyridoxine phosphate + Orthophosphate + 2 H2O (R05838, EC 2.6.99.2). Catalysed by pyridoxine 5-phosphate synthase: ESD82_19690.
